KBase model GCF_000007525.1: Streptomycin biosynthesis
Organism: Bifidobacterium longum NCC2705
5 reactions and 5 genes.
The model file names no subsystems; reactions are grouped by the subsystem or pathway that their identifiers have in BiGG, VMH, KEGG or MetaCyc, so a group may be only a fragment of its pathway.

1. dTTP:alpha-D-glucose-1-phosphate thymidylyltransferase, EC 2.7.7.24
   Glucose-1-phosphate + TTP <=> PPi + dTDPglucose  (cytosol)
   Genes: BL0227
   KEGG R02328

2. dTDPglucose 4,6-hydro-lyase, EC 4.2.1.46
   dTDPglucose => H2O + dTDP-4-oxo-6-deoxy-D-glucose  (cytosol)
   Genes: BL0229 and BL1244
   KEGG R06513

3. dTDP-4-dehydro-6-deoxy-D-glucose 3,5-epimerase, EC 5.1.3.13
   dTDP-4-oxo-6-deoxy-D-glucose <=> dTDP-4-oxo-L-rhamnose  (cytosol)
   Genes: BL0228
   KEGG R06514

4. dTDP-6-deoxy-L-mannose:NADP+ 4-oxidoreductase, EC 1.1.1.133
   NADP + dTDP-rhamnose <=> NADPH + H+ + dTDP-4-oxo-L-rhamnose  (cytosol)
   Genes: BL0228
   KEGG R02777

5. 1D-myo-Inositol 3-phosphate phosphohydrolase, EC 3.1.3.25
   H2O + Inositol 3-phosphate => Phosphate + L-Inositol  (cytosol)
   Genes: BL1796
   KEGG R01187